One subsystem of Path2Models BMID000000140965, a genome-scale metabolic model of Verrucosispora maris (strain AB-18-032): 88 reactions and 139 genes.
The model assigns no subsystems; reactions are grouped by the KEGG pathway of their KEGG reaction, so a group may be only a fragment of its pathway. Arrows are two-way because the pipeline did not curate directions.

1. ATP:pyruvate 2-O-phosphotransferase, EC 2.7.1.40
   pyruvate + ATP <=> H(+) + ADP + phosphoenolpyruvate  (intracellular)
   Genes: VAB18032_26330 or VAB18032_28561 or MetaCyc_GI1P_4372_MONOMER

2. GTP:pyruvate 2-O-phosphotransferase, EC 2.7.1.40
   H(+) + pyruvate + GTP <=> H(+) + GDP(2-) + phosphoenolpyruvate  (intracellular)
   Genes: VAB18032_26330 or VAB18032_28561

3. 2'-Deoxyguanosine 5'-diphosphate:oxidized-thioredoxin 2'-oxidoreductase, EC 1.17.4.1
   thioredoxin + GDP(2-) <=> thioredoxin disulfide + H2O + dGDP  (intracellular)
   Genes: VAB18032_12400 or VAB18032_18370 or VAB18032_18375 or MetaCyc_GI1P_2781_MONOMER or MetaCyc_GI1P_2782_MONOMER

4. ATP:dGMP phosphotransferase, EC 2.7.4.12, 2.7.4.8
   dGDP + ADP <=> ATP + dGMP(2-)  (intracellular)
   Genes: VAB18032_04585 or VAB18032_15025

5. 2'-Deoxyguanosine 5'-monophosphate phosphohydrolase, EC 3.1.3.2, 3.1.3.31, 3.1.3.5, 3.1.3.6, 3.6.1.11
   H2O + dGMP(2-) <=> 2'-deoxyguanosine + phosphate  (intracellular)
   Genes: VAB18032_27841

6. Deoxyguanosine:orthophosphate ribosyltransferase, EC 2.4.2.1, 2.4.2.4
   guanine + 2-deoxy-alpha-D-ribose 1-phosphate(2-) <=> 2'-deoxyguanosine + phosphate  (intracellular)
   Genes: VAB18032_03340

7. dGTP triphosphohydrolase, EC 3.1.5.1
   H2O + dGTP(3-) <=> H(+) + triphosphate(4-) + 2'-deoxyguanosine  (intracellular)
   Genes: VAB18032_14010 or VAB18032_28151 or MetaCyc_GI1P_1915_MONOMER or MetaCyc_GI1P_4712_MONOMER

8. ATP:deoxyguanosine 5'-phosphotransferase, EC 2.7.1.113, 2.7.1.74
   H(+) + dGMP(2-) + ADP <=> ATP + 2'-deoxyguanosine  (intracellular)
   Genes: VAB18032_27841

9. 2'-Deoxyguanosine 5'-triphosphate diphosphohydrolase, EC 3.5.4.25, 3.6.1.-, 3.6.1.19, 3.6.1.23, 3.6.1.55, 3.6.1.56
   H2O + dGTP(3-) <=> H(+) + diphosphate(3-) + dGMP(2-)  (intracellular)
   Genes: VAB18032_09160 or VAB18032_10395

10. 5-phosphoribosylamine:diphosphate phospho-alpha-D-ribosyltransferase (glutamate-amidating), EC 2.4.2.14
   H2O + L-glutamine zwitterion + 5-phosphoribosyl diphosphate <=> diphosphate(3-) + 5-phosphonato-D-ribosylaminium(1-) + L-glutamate  (intracellular)
   Genes: VAB18032_05370 or MetaCyc_GI1P_178_MONOMER

11. Xanthosine-5'-phosphate:L-glutamine amido-ligase (AMP-forming), EC 6.3.4.1, 6.3.5.2
   H2O + 5'-xanthylate(2-) + ATP + L-glutamine zwitterion <=> 2 H(+) + diphosphate(3-) + GMP(3-) + AMP + L-glutamate  (intracellular)
   Genes: VAB18032_00670 or MetaCyc_GI1P_4581_MONOMER or MetaCyc_GI1P_5238_MONOMER

12. 5'-Phosphoribosylformylglycinamide:L-glutamine amido-ligase (ADP-forming), EC 6.3.5.3
   H2O + ATP + L-glutamine zwitterion + N(2)-formyl-N(1)-(5-phospho-D-ribosyl)glycinamide(2-) <=> H(+) + 2-(Formamido)-N1-(5-prime-phosphoribosyl)acetamidine + ADP + L-glutamate + phosphate  (intracellular)
   Genes: VAB18032_05340 or VAB18032_05345 or VAB18032_05350 or MetaCyc_GI1P_172_MONOMER or MetaCyc_GI1P_173_MONOMER or MetaCyc_GI1P_174_MONOMER

13. 2-(Formamido)-N1-(5-phosphoribosyl)acetamidine cyclo-ligase (ADP-forming), EC 6.3.3.1
   H(+) + ATP + 2-(Formamido)-N1-(5-prime-phosphoribosyl)acetamidine <=> H(+) + 5-amino-1-(5-phosphonato-D-ribosyl)imidazol-3-ium + ADP + phosphate  (intracellular)
   Genes: VAB18032_05375 or MetaCyc_GI1P_179_MONOMER

14. 5-amino-1-(5-phospho-D-ribosyl)imidazole:carbon-dioxide ligase (ADP-forming), EC 6.3.4.18
   2 H(+) + 5-carboxylatoamino-1-(5-O-phosphonato-D-ribosyl)imidazole(3-) + ADP + phosphate <=> ATP + 5-amino-1-(5-phosphonato-D-ribosyl)imidazol-3-ium + bicarbonate  (intracellular)
   Genes: VAB18032_09385 or MetaCyc_GI1P_982_MONOMER

15. 1-(5-phospho-D-ribosyl)-5-amino-4-imidazolecarboxylate carboxy-lyase, EC 4.1.1.21
   2 H(+) + 5-amino-1-(5-phosphonato-D-ribosyl)imidazole-4-carboxylate <=> CO(2) + 5-amino-1-(5-phosphonato-D-ribosyl)imidazol-3-ium  (intracellular)
   Genes: MetaCyc_GI1P_982_MONOMER or MetaCyc_GI1P_983_MONOMER

16. Urea amidohydrolase, EC 3.5.1.5
   2 H(+) + urea + H2O <=> CO(2) + 2 NH4(+)  (intracellular)
   Genes: VAB18032_13410 or VAB18032_13415 or VAB18032_13420 or VAB18032_22545 or VAB18032_22550 or VAB18032_22555 or MetaCyc_GI1P_1795_MONOMER or MetaCyc_GI1P_1796_MONOMER or MetaCyc_GI1P_1797_MONOMER or MetaCyc_GI1P_3615_MONOMER or MetaCyc_GI1P_3616_MONOMER or MetaCyc_GI1P_3617_MONOMER

17. ATP:carbamate phosphotransferase, EC 2.7.2.2
   2 H(+) + carbamoyl phosphate(2-) + ADP <=> CO(2) + NH4(+) + ATP  (intracellular)

18. allantoate amidinohydrolase (decarboxylating), EC 3.5.3.9
   2 H(+) + H2O + allantoate <=> CO(2) + NH4(+) + (S)-2-ureidoglycine  (intracellular)
   Genes: MetaCyc_GI1P_1189_MONOMER

19. Ureidoglycine aminohydrolase, EC 3.5.3.-, 3.5.3.9
   H2O + (S)-2-ureidoglycine <=> NH4(+) + (-)-ureidoglycolate  (intracellular)

20. Deoxyadenosine aminohydrolase, EC 3.5.4.17, 3.5.4.4
   H(+) + H2O + 2'-deoxyadenosine <=> NH4(+) + 2'-deoxyinosine  (intracellular)
   Genes: VAB18032_08645 or VAB18032_14465 or MetaCyc_GI1P_833_MONOMER or MetaCyc_GI1P_2006_MONOMER

21. Deoxyinosine:orthophosphate ribosyltransferase, EC 2.4.2.1, 2.4.2.4
   hypoxanthine + 2-deoxy-alpha-D-ribose 1-phosphate(2-) <=> phosphate + 2'-deoxyinosine  (intracellular)
   Genes: VAB18032_03340

22. Adenosine aminohydrolase, EC 3.5.4.4
   H(+) + H2O + adenosine <=> NH4(+) + inosine  (intracellular)
   Genes: VAB18032_08645 or VAB18032_14465 or MetaCyc_GI1P_833_MONOMER or MetaCyc_GI1P_2006_MONOMER

23. Inosine 5'-monophosphate phosphohydrolase, EC 3.1.3.1, 3.1.3.31, 3.1.3.5
   inosine + phosphate <=> IMP(2-) + H2O  (intracellular)
   Genes: VAB18032_27841

24. IMP:L-aspartate ligase (GDP-forming), EC 6.3.4.4
   H(+) + IMP(2-) + L-aspartate(1-) + GTP <=> 2 H(+) + GDP(2-) + N(6)-(1,2-dicarboxylatoethyl)-AMP(4-) + phosphate  (intracellular)
   Genes: VAB18032_05195 or VAB18032_05285 or MetaCyc_GI1P_143_MONOMER or MetaCyc_GI1P_161_MONOMER

25. N6-(1,2-dicarboxyethyl)AMP AMP-lyase (fumarate-forming), EC 4.3.2.2
   AMP + fumarate(2-) <=> N(6)-(1,2-dicarboxylatoethyl)-AMP(4-)  (intracellular)
   Genes: VAB18032_05325 or MetaCyc_GI1P_2677_MONOMER or MetaCyc_GI1P_169_MONOMER

26. ATP:GMP phosphotransferase, EC 2.7.4.8
   H(+) + GMP(3-) + ATP <=> GDP(2-) + ADP  (intracellular)
   Genes: VAB18032_04585 or VAB18032_15025 or MetaCyc_GI1P_2118_MONOMER

27. polyribonucleotide:phosphate guanylyltransferase, EC 2.7.7.8
   A 3'-phosphopolynucleotide + phosphate <=> GDP(2-) + A 3'-phosphopolynucleotide  (intracellular)
   Genes: VAB18032_12010

28. polyribonucleotide:phosphate adenylyltransferase, EC 2.7.7.8
   A 3'-phosphopolynucleotide + phosphate <=> A 3'-phosphopolynucleotide + ADP  (intracellular)
   Genes: VAB18032_12010

29. ATP:polynucleotide adenylyltransferase, EC 2.7.7.19, 2.7.7.48, 2.7.7.6
   ATP + A 3'-phosphopolynucleotide <=> diphosphate(3-) + A 3'-phosphopolynucleotide  (intracellular)
   Genes: VAB18032_01015 or VAB18032_01200 or VAB18032_01205 or VAB18032_15030

30. GTP:RNA guanylyltransferase (DNA-directed), EC 2.7.7.48, 2.7.7.6
   A 3'-phosphopolynucleotide + GTP <=> diphosphate(3-) + A 3'-phosphopolynucleotide  (intracellular)
   Genes: VAB18032_01015 or VAB18032_01200 or VAB18032_01205 or VAB18032_15030

31. Deoxyadenosine 5'-triphosphate:DNA deoxynucleotidyltransferase (DNA-directed), EC 2.7.7.7
   diphosphate(3-) + DNA <=> dATP + DNA  (intracellular)
   Genes: VAB18032_03240 or VAB18032_04475 or VAB18032_06395 or VAB18032_14660 or VAB18032_25405 or VAB18032_26230 or VAB18032_27181 or VAB18032_28431

32. ATP:dADP phosphotransferase, EC 2.7.4.6
   ATP + dADP <=> dATP + ADP  (intracellular)
   Genes: VAB18032_28561 or VAB18032_26330 or MetaCyc_GI1P_4794_MONOMER

33. dATP:pyruvate 2-O-phosphotransferase, EC 2.7.1.40
   pyruvate + dATP <=> H(+) + dADP + phosphoenolpyruvate  (intracellular)
   Genes: VAB18032_26330 or VAB18032_28561

34. 2'-Deoxyadenosine 5'-diphosphate:oxidized-thioredoxin 2'-oxidoreductase, EC 1.17.4.1
   thioredoxin + ADP <=> thioredoxin disulfide + H2O + dADP  (intracellular)
   Genes: VAB18032_12400 or VAB18032_18370 or VAB18032_18375 or MetaCyc_GI1P_1589_MONOMER

35. ATP:dAMP phosphotransferase, EC 2.7.4.11, 2.7.4.3
   dADP + ADP <=> ATP + dAMP  (intracellular)
   Genes: VAB18032_01055

36. 2'-Deoxyadenosine 5'-monophosphate phosphohydrolase, EC 3.1.3.5
   H2O + dAMP <=> 2'-deoxyadenosine + phosphate  (intracellular)
   Genes: VAB18032_27841

37. Deoxyadenosine:orthophosphate ribosyltransferase, EC 2.4.2.1, 2.4.2.4
   adenine + 2-deoxy-alpha-D-ribose 1-phosphate(2-) <=> 2'-deoxyadenosine + phosphate  (intracellular)
   Genes: VAB18032_03340

38. ATP:deoxyadenosine 5'-phosphotransferase, EC 2.7.1.74, 2.7.1.76
   H(+) + dAMP + ADP <=> ATP + 2'-deoxyadenosine  (intracellular)
   Genes: VAB18032_27841

39. dGTP:pyruvate 2-O-phosphotransferase, EC 2.7.1.40
   pyruvate + dGTP(3-) <=> H(+) + dGDP + phosphoenolpyruvate  (intracellular)
   Genes: VAB18032_26330 or VAB18032_28561

40. ATP:dGDP phosphotransferase, EC 2.7.4.6
   H(+) + ATP + dGDP <=> dGTP(3-) + ADP  (intracellular)
   Genes: VAB18032_28561 or VAB18032_26330 or MetaCyc_GI1P_4794_MONOMER

41. Deoxyguanosine 5'-triphosphate:DNA deoxynucleotidyltransferase (DNA-directed), EC 2.7.7.7
   diphosphate(3-) + DNA <=> dGTP(3-) + DNA  (intracellular)
   Genes: VAB18032_03240 or VAB18032_04475 or VAB18032_06395 or VAB18032_14660 or VAB18032_25405 or VAB18032_26230 or VAB18032_27181 or VAB18032_28431

42. AMP:diphosphate phospho-D-ribosyltransferase, EC 2.4.2.7, 2.4.2.8
   adenine + 5-phosphoribosyl diphosphate <=> diphosphate(3-) + AMP  (intracellular)
   Genes: VAB18032_04950 or VAB18032_14735 or MetaCyc_GI1P_2060_MONOMER

43. Xanthosine-5'-phosphate:ammonia ligase (AMP-forming), EC 6.3.4.1, 6.3.5.2
   2 H(+) + diphosphate(3-) + GMP(3-) + AMP <=> NH4(+) + 5'-xanthylate(2-) + ATP  (intracellular)
   Genes: VAB18032_00670 or MetaCyc_GI1P_5238_MONOMER

44. IMP:NAD+ oxidoreductase, EC 1.1.1.205
   H(+) + NADH(2-) + 5'-xanthylate(2-) <=> IMP(2-) + H2O + NAD(+)  (intracellular)
   Genes: VAB18032_00690 or VAB18032_00695 or VAB18032_08825 or MetaCyc_GI1P_5242_MONOMER or MetaCyc_GI1P_5243_MONOMER or MetaCyc_GI1P_869_MONOMER

45. IMP:diphosphate phospho-D-ribosyltransferase, EC 2.4.2.8
   hypoxanthine + 5-phosphoribosyl diphosphate <=> diphosphate(3-) + IMP(2-)  (intracellular)
   Genes: VAB18032_02865 or MetaCyc_GI1P_5682_MONOMER

46. Inosine 5'-triphosphate pyrophosphohydrolase, EC 3.6.1.-, 3.6.1.19, 3.6.1.8
   H2O + ITP(3-) <=> H(+) + diphosphate(3-) + IMP(2-)  (intracellular)
   Genes: VAB18032_09160 or VAB18032_10395

47. IMP 1,2-hydrolase (decyclizing), EC 2.1.2.3, 3.5.4.10
   IMP(2-) + H2O <=> 5-formamido-1-(5-phospho-D-ribosyl)imidazole-4-carboxamide(2-)  (intracellular)
   Genes: VAB18032_00515 or MetaCyc_GI1P_5207_MONOMER

48. 10-Formyltetrahydrofolate:5'-phosphoribosyl-5-amino-4-imidazolecarboxamide formyltransferase, EC 2.1.2.3
   10-formyltetrahydrofolate(2-) + 5-amino-1-(5-phospho-D-ribosyl)imidazole-4-carboxamide(2-) <=> 5-formamido-1-(5-phospho-D-ribosyl)imidazole-4-carboxamide(2-) + (6S)-5,6,7,8-tetrahydrofolate  (intracellular)
   Genes: VAB18032_00515 or VAB18032_00520 or MetaCyc_GI1P_5207_MONOMER

49. 5-formaminoimidazole-4-carboxamide-1-beta-D-ribofuranosyl 5'-monophosphate synthetase, EC 6.3.4.-
   ATP + 5-amino-1-(5-phospho-D-ribosyl)imidazole-4-carboxamide(2-) + formate <=> 5-formamido-1-(5-phospho-D-ribosyl)imidazole-4-carboxamide(2-) + ADP + phosphate  (intracellular)
   Genes: VAB18032_00515

50. 10-Formyltetrahydrofolate:5'-phosphoribosylglycinamide formyltransferase, EC 2.1.2.2
   H(+) + N(2)-formyl-N(1)-(5-phospho-D-ribosyl)glycinamide(2-) + (6S)-5,6,7,8-tetrahydrofolate <=> 10-formyltetrahydrofolate(2-) + N(1)-(5-phospho-D-ribosyl)glycinamide(1-)  (intracellular)
   Genes: VAB18032_00520 or VAB18032_00515 or MetaCyc_GI1P_5208_MONOMER

51. 5-Phospho-D-ribosylamine:glycine ligase (ADP-forming), EC 6.3.4.13
   H(+) + N(1)-(5-phospho-D-ribosyl)glycinamide(1-) + ADP + phosphate <=> glycine + ATP + 5-phosphonato-D-ribosylaminium(1-)  (intracellular)
   Genes: VAB18032_05200 or MetaCyc_GI1P_144_MONOMER

52. 5'-Inosinate phosphoribohydrolase, EC 3.2.2.12
   hypoxanthine + D-ribose 5-phosphate <=> IMP(2-) + H2O  (intracellular)
   Genes: VAB18032_02865

53. XMP:pyrophosphate phosphoribosyltransferase, EC 2.4.2.22, 2.4.2.8
   9H-xanthine + 5-phosphoribosyl diphosphate <=> diphosphate(3-) + 5'-xanthylate(2-)  (intracellular)
   Genes: VAB18032_02865

54. GMP:diphosphate 5-phospho-alpha-D-ribosyltransferase, EC 2.4.2.22, 2.4.2.7, 2.4.2.8
   guanine + 5-phosphoribosyl diphosphate <=> diphosphate(3-) + GMP(3-)  (intracellular)
   Genes: VAB18032_02865 or VAB18032_04950 or VAB18032_14735 or MetaCyc_GI1P_5682_MONOMER

55. Guanosine 5'-monophosphate phosphohydrolase, EC 3.1.3.1, 3.1.3.2, 3.1.3.25, 3.1.3.31, 3.1.3.5, 3.1.3.6, 3.6.1.11
   guanosine + phosphate <=> GMP(3-) + H2O  (intracellular)
   Genes: VAB18032_27841

56. GTP diphosphohydrolase (diphosphate-forming), EC 3.5.4.25, 3.6.1.19, 3.6.1.55, 3.6.1.8, 3.6.1.9
   H2O + GTP <=> H(+) + diphosphate(3-) + GMP(3-)  (intracellular)
   Genes: VAB18032_09160 or VAB18032_10395

57. ATP:sulfate adenylyltransferase, EC 2.7.7.4
   H(+) + ATP + sulfate <=> diphosphate(3-) + adenosine 5'-phosphosulfate  (intracellular)
   Genes: VAB18032_00455 or VAB18032_08530 or VAB18032_08535 or MetaCyc_GI1P_811_MONOMER or MetaCyc_GI1P_810_MONOMER

58. ATP:adenylylsulfate 3'-phosphotransferase, EC 2.7.1.25
   H(+) + 3'-phosphoadenosine-5'-phosphosulfate + ADP <=> adenosine 5'-phosphosulfate + ATP  (intracellular)
   Genes: VAB18032_08535 or VAB18032_08525 or MetaCyc_GI1P_5195_MONOMER

59. XTP pyrophosphohydrolase, EC 3.6.1.-, 3.6.1.19
   H(+) + diphosphate(3-) + 5'-xanthylate(2-) <=> XTP(3-) + H2O  (intracellular)
   Genes: VAB18032_09160 or VAB18032_10395

60. 2'-Deoxyinosine-5'-triphosphate pyrophosphohydrolase, EC 3.6.1.-, 3.6.1.19
   dITP + H2O <=> H(+) + diphosphate(3-) + dIMP  (intracellular)
   Genes: VAB18032_09160 or VAB18032_10395

61. 1-(5'-Phosphoribosyl)-5-amino-4-imidazolecarboxamide:pyrophosphate phosphoribosyltransferase, EC 2.4.2.7
   5-phosphoribosyl diphosphate + 5-amino-4-imidazolecarboxyamide <=> diphosphate(3-) + 5-amino-1-(5-phospho-D-ribosyl)imidazole-4-carboxamide(2-)  (intracellular)
   Genes: VAB18032_04950 or VAB18032_14735

62. 1-(5'-Phosphoribosyl)-5-amino-4-(N-succinocarboxamide)-imidazole AMP-lyase, EC 4.3.2.2
   (2S)-2-[5-amino-1-(5-O-phosphonato-beta-D-ribosyl)imidazole-4-carboxamido]succinate <=> 5-amino-1-(5-phospho-D-ribosyl)imidazole-4-carboxamide(2-) + fumarate(2-)  (intracellular)
   Genes: VAB18032_05325 or MetaCyc_GI1P_2677_MONOMER or MetaCyc_GI1P_169_MONOMER

63. guanosine-3',5'-bis(diphosphate) 3'-diphosphohydrolase, EC 3.1.7.2
   H(+) + guanosine 3',5'-bis(diphosphate) + H2O <=> diphosphate(3-) + GDP(2-)  (intracellular)
   Genes: MetaCyc_GI1P_4518_MONOMER

64. ATP:GDP phosphotransferase, EC 2.7.4.6, 2.7.4.8
   H(+) + GTP + ADP <=> ATP + GDP(2-)  (intracellular)
   Genes: VAB18032_28561 or VAB18032_26330 or MetaCyc_GI1P_4794_MONOMER

65. GTP phosphohydrolase, EC 3.6.1.15, 3.6.1.3, 3.6.1.5, 3.6.5.-, 3.6.5.1, 3.6.5.2, 3.6.5.3, 3.6.5.4, 3.6.5.5, 3.6.5.6, 3.6.5.n1
   H(+) + H2O + GTP <=> H(+) + GDP(2-) + phosphate  (intracellular)
   Genes: MetaCyc_GI1P_4325_MONOMER or MetaCyc_GI1P_4782_MONOMER or MetaCyc_GI1P_5111_MONOMER

66. GTP diphosphate-lyase (cyclizing; 3',5'-cyclic-GMP-forming), EC 4.6.1.1, 4.6.1.2
   diphosphate(3-) + 3',5'-cyclic GMP(1-) <=> GTP  (intracellular)
   Genes: MetaCyc_GI1P_3869_MONOMER or MetaCyc_GI1P_4495_MONOMER or MetaCyc_GI1P_5455_MONOMER or MetaCyc_GI1P_5709_MONOMER

67. ATP diphosphate-lyase (cyclizing; 3',5'-cyclic-AMP-forming), EC 4.6.1.1
   ATP <=> diphosphate(3-) + 3',5'-cyclic AMP(1-)  (intracellular)
   Genes: MetaCyc_GI1P_5709_MONOMER

68. Xanthosine 5'-phosphate phosphohydrolase, EC 3.1.3.5
   H2O + 5'-xanthylate(2-) <=> xanthosine + phosphate  (intracellular)
   Genes: VAB18032_27841

69. Xanthosine:orthophosphate ribosyltransferase, EC 2.4.2.-, 2.4.2.1
   9H-xanthine + alpha-D-ribose 1-phosphate(2-) <=> xanthosine + phosphate  (intracellular)
   Genes: VAB18032_03340 or MetaCyc_GI1P_5780_MONOMER

70. inosine:phosphate alpha-D-ribosyltransferase, EC 2.4.2.1, 2.4.2.15, 2.4.2.44
   hypoxanthine + alpha-D-ribose 1-phosphate(2-) <=> inosine + phosphate  (intracellular)
   Genes: VAB18032_03340

71. ATP:D-ribose-5-phosphate diphosphotransferase, EC 2.7.6.1
   H(+) + AMP + 5-phosphoribosyl diphosphate <=> ATP + D-ribose 5-phosphate  (intracellular)
   Genes: VAB18032_08510 or MetaCyc_GI1P_806_MONOMER

72. D-Ribose 1,5-phosphomutase, EC 5.4.2.2, 5.4.2.7
   alpha-D-ribose 1-phosphate(2-) <=> D-ribose 5-phosphate  (intracellular)
   Genes: VAB18032_13950

73. ADP-ribose ribophosphohydrolase, EC 3.6.1.-, 3.6.1.13, 3.6.1.21, 3.6.1.53
   H2O + ADP-D-ribose <=> 2 H(+) + AMP + D-ribose 5-phosphate  (intracellular)
   Genes: VAB18032_15420

74. 1-(5-Phosphoribosyl)-5-amino-4-carboxyimidazole:L-aspartate ligase (ADP-forming), EC 6.3.2.6
   H(+) + (2S)-2-[5-amino-1-(5-O-phosphonato-beta-D-ribosyl)imidazole-4-carboxamido]succinate + ADP + phosphate <=> ATP + L-aspartate(1-) + 5-amino-1-(5-phosphonato-D-ribosyl)imidazole-4-carboxylate  (intracellular)
   Genes: VAB18032_00090 or MetaCyc_GI1P_5120_MONOMER

75. 5-carboxyamino-1-(5-phospho-D-ribosyl)imidazole carboxymutase, EC 5.4.99.18
   5-amino-1-(5-phosphonato-D-ribosyl)imidazole-4-carboxylate <=> 5-carboxylatoamino-1-(5-O-phosphonato-D-ribosyl)imidazole(3-)  (intracellular)
   Genes: VAB18032_09390

76. ATP:ADP phosphatransferase, EC 2.4.2.12, 2.7.4.6, 3.6.4.10
   ATP + ADP <=> ATP + ADP  (intracellular)
   Genes: VAB18032_28561 or VAB18032_26330

77. ATP:AMP phosphotransferase, EC 2.7.4.3
   AMP + ATP <=> 2 ADP  (intracellular)
   Genes: VAB18032_01055 or MetaCyc_GI1P_5315_MONOMER

78. ATP:adenosine 5'-phosphotransferase, EC 2.7.1.20, 2.7.1.74
   H(+) + AMP + ADP <=> adenosine + ATP  (intracellular)
   Genes: VAB18032_27276 or VAB18032_27841

79. Adenosine 5'-monophosphate phosphohydrolase, EC 3.1.3.1, 3.1.3.2, 3.1.3.31, 3.1.3.5, 3.1.3.6, 3.6.1.11, 3.6.1.5, 3.6.1.9
   adenosine + phosphate <=> AMP + H2O  (intracellular)
   Genes: VAB18032_27841 or VAB18032_27276

80. Adenosine:phosphate alpha-D-ribosyltransferase, EC 2.4.2.1, 2.4.2.28
   adenosine + phosphate <=> adenine + alpha-D-ribose 1-phosphate(2-)  (intracellular)
   Genes: VAB18032_03340

81. Adenosine ribohydrolase, EC 3.2.2.1, 3.2.2.7, 3.2.2.8
   H2O + adenosine <=> adenine + beta-D-ribose  (intracellular)
   Genes: VAB18032_03340

82. guanosine:phosphate alpha-D-ribosyltransferase, EC 2.4.2.1, 2.4.2.15
   guanine + alpha-D-ribose 1-phosphate(2-) <=> guanosine + phosphate  (intracellular)
   Genes: VAB18032_03340 or MetaCyc_GI1P_5780_MONOMER

83. ATP:IDP phosphotransferase, EC 2.7.4.6
   H(+) + ATP + IDP <=> ITP(3-) + ADP  (intracellular)
   Genes: VAB18032_28561

84. Allantoin amidohydrolase, EC 3.5.2.5
   H2O + Allantoin <=> H(+) + allantoate  (intracellular)
   Genes: VAB18032_20670 or MetaCyc_GI1P_3239_MONOMER

85. guanosine 3'-diphosphate 5'-triphosphate 5'-phosphohydrolase, EC 3.6.1.11, 3.6.1.40
   2 H(+) + guanosine 3',5'-bis(diphosphate) + phosphate <=> H(+) + guanosine 3'-diphosphate 5'-triphosphate + H2O  (intracellular)
   Genes: VAB18032_01875 or VAB18032_09210

86. ATP:GTP 3'-diphosphotransferase, EC 2.7.6.5
   H(+) + AMP + guanosine 3'-diphosphate 5'-triphosphate <=> ATP + GTP  (intracellular)
   Genes: VAB18032_14740 or VAB18032_27186 or MetaCyc_GI1P_4518_MONOMER

87. ATP:dIDP phosphotransferase, EC 2.7.4.6
   dIDP + ATP <=> dITP + ADP  (intracellular)
   Genes: VAB18032_28561

88. ATP phosphohydrolase, EC 3.6.3.6
   H2O + ATP <=> H(+) + ADP + phosphate  (intracellular)
   Genes: MetaCyc_GI1P_26_MONOMER or MetaCyc_GI1P_626_MONOMER or MetaCyc_GI1P_953_MONOMER or MetaCyc_GI1P_1046_MONOMER or MetaCyc_GI1P_1362_MONOMER or MetaCyc_GI1P_2694_MONOMER or MetaCyc_GI1P_3366_MONOMER or MetaCyc_GI1P_3473_MONOMER or MetaCyc_GI1P_4115_MONOMER or MetaCyc_GI1P_4239_MONOMER or MetaCyc_GI1P_4456_MONOMER or MetaCyc_GI1P_5579_MONOMER or MetaCyc_GI1P_5248_MONOMER or MetaCyc_GI1P_5548_MONOMER or MetaCyc_GI1P_3399_MONOMER or MetaCyc_GI1P_3398_MONOMER

Genes: VAB18032_26330, VAB18032_28561, MetaCyc_GI1P_4372_MONOMER, VAB18032_08510, MetaCyc_GI1P_806_MONOMER, VAB18032_13950, VAB18032_12400, VAB18032_18370, VAB18032_18375, MetaCyc_GI1P_2781_MONOMER, MetaCyc_GI1P_2782_MONOMER, VAB18032_05370, MetaCyc_GI1P_178_MONOMER, VAB18032_05200, MetaCyc_GI1P_144_MONOMER, VAB18032_00520, VAB18032_00515, MetaCyc_GI1P_5208_MONOMER, VAB18032_05375, MetaCyc_GI1P_179_MONOMER, MetaCyc_GI1P_5207_MONOMER, VAB18032_05325, MetaCyc_GI1P_2677_MONOMER, MetaCyc_GI1P_169_MONOMER, VAB18032_00090, MetaCyc_GI1P_5120_MONOMER, VAB18032_12010, VAB18032_01015, VAB18032_01200, VAB18032_01205, VAB18032_15030, VAB18032_03240, VAB18032_04475, VAB18032_06395, VAB18032_14660, VAB18032_25405, VAB18032_26230, VAB18032_27181, VAB18032_28431, MetaCyc_GI1P_4794_MONOMER, MetaCyc_GI1P_1589_MONOMER, VAB18032_01055, MetaCyc_GI1P_5315_MONOMER, VAB18032_05195, VAB18032_05285, MetaCyc_GI1P_143_MONOMER, MetaCyc_GI1P_161_MONOMER, VAB18032_27841, VAB18032_27276, VAB18032_04950, VAB18032_14735, MetaCyc_GI1P_2060_MONOMER, VAB18032_08645, VAB18032_14465, MetaCyc_GI1P_833_MONOMER, MetaCyc_GI1P_2006_MONOMER, VAB18032_03340, MetaCyc_GI1P_5780_MONOMER, VAB18032_00690, VAB18032_00695, VAB18032_08825, MetaCyc_GI1P_5242_MONOMER, MetaCyc_GI1P_5243_MONOMER, MetaCyc_GI1P_869_MONOMER, VAB18032_00670, MetaCyc_GI1P_5238_MONOMER, MetaCyc_GI1P_4581_MONOMER, VAB18032_02865, MetaCyc_GI1P_5682_MONOMER, VAB18032_04585, VAB18032_15025, MetaCyc_GI1P_2118_MONOMER, VAB18032_20670, MetaCyc_GI1P_3239_MONOMER, VAB18032_13410, VAB18032_13415, VAB18032_13420, VAB18032_22545, VAB18032_22550, VAB18032_22555, MetaCyc_GI1P_1795_MONOMER, MetaCyc_GI1P_1796_MONOMER, MetaCyc_GI1P_1797_MONOMER, MetaCyc_GI1P_3615_MONOMER, MetaCyc_GI1P_3616_MONOMER, MetaCyc_GI1P_3617_MONOMER, VAB18032_01875, VAB18032_09210, VAB18032_14740, VAB18032_27186, MetaCyc_GI1P_4518_MONOMER, VAB18032_00455, VAB18032_08530, VAB18032_08535, MetaCyc_GI1P_811_MONOMER, MetaCyc_GI1P_810_MONOMER, VAB18032_08525, MetaCyc_GI1P_5195_MONOMER, VAB18032_05340, VAB18032_05345, VAB18032_05350, MetaCyc_GI1P_172_MONOMER, MetaCyc_GI1P_173_MONOMER, MetaCyc_GI1P_174_MONOMER, VAB18032_09160, VAB18032_10395, VAB18032_14010, VAB18032_28151, MetaCyc_GI1P_1915_MONOMER, MetaCyc_GI1P_4712_MONOMER, VAB18032_15420, VAB18032_09385, MetaCyc_GI1P_982_MONOMER, VAB18032_09390, MetaCyc_GI1P_26_MONOMER, MetaCyc_GI1P_626_MONOMER, MetaCyc_GI1P_953_MONOMER, MetaCyc_GI1P_1046_MONOMER, MetaCyc_GI1P_1362_MONOMER, MetaCyc_GI1P_2694_MONOMER, MetaCyc_GI1P_3366_MONOMER, MetaCyc_GI1P_3473_MONOMER, MetaCyc_GI1P_4115_MONOMER, MetaCyc_GI1P_4239_MONOMER, MetaCyc_GI1P_4456_MONOMER, MetaCyc_GI1P_5579_MONOMER, MetaCyc_GI1P_5248_MONOMER, MetaCyc_GI1P_5548_MONOMER, MetaCyc_GI1P_3399_MONOMER, MetaCyc_GI1P_3398_MONOMER, MetaCyc_GI1P_1189_MONOMER, MetaCyc_GI1P_983_MONOMER, MetaCyc_GI1P_3869_MONOMER, MetaCyc_GI1P_4495_MONOMER, MetaCyc_GI1P_5455_MONOMER, MetaCyc_GI1P_5709_MONOMER, MetaCyc_GI1P_4325_MONOMER, MetaCyc_GI1P_4782_MONOMER, MetaCyc_GI1P_5111_MONOMER

Subsystem: Purine metabolism